Biotin metabolism in Haemophilus influenzae 86-028NP
Subsystem of 281310.6 (emmamglass/PATHGENN), a genome-scale metabolic model of Haemophilus influenzae 86-028NP. It holds 7 reactions and 9 genes.
The model file names no subsystems; reactions are grouped by the subsystem or pathway that their identifiers have in BiGG, VMH, KEGG or MetaCyc, so a group may be only a fragment of its pathway.
Identifiers like hit:NTHI1580 are KEGG genes, often of other species, which seem to stand in for this genome's matching genes.

- Pimeloyl-CoA + L-Alanine + H+ ⇌ 8-Amino-7-oxononanoate + CoA + CO2 in the cytosol. 6-Carboxyhexanoyl-Coa:L-Alanine C-Carboxyhexanoyltransferase (Decarboxylating) (EC 2.3.1.47), encoded by hit:NTHI1580.
- S-Adenosyl-L-methionine + 8-Amino-7-oxononanoate ⇌ S-Adenosyl-4-methylthio-2-oxobutanoate + 7-8-Diaminononanoate in the cytosol. 7,8-diaminonanoate transaminase (EC 2.6.1.62), encoded by hit:NTHI1579.
- 7-8-Diaminononanoate + ATP + CO2 → Dethiobiotin + ADP + Phosphate + 3 H+ in the cytosol. 7,8-Diaminononanoate:carbon-dioxide cyclo-ligase (EC 6.3.3.3), encoded by hit:NTHI1685 or sgl:SG1466 or hit:NTHI1583.
- BIOT + ATP → Biotinyl-5-AMP + PPi in the cytosol. Biotin:CoA ligase (AMP-forming) (EC 6.2.1.11, 6.3.4.10, 6.3.4.11), encoded by hit:NTHI0323.
- Apo-[carboxylase] + Biotinyl-5-AMP ⇌ AMP + 2 H+ + Holo-[carboxylase] in the cytosol. Biotinyl-5'-AMP:apo-[carboxylase] ligase (AMP-forming) (EC 6.3.4.10, 6.3.4.11, 6.3.4.15), encoded by hit:NTHI0323.
- S-Adenosyl-L-methionine + Malonyl-CoA ⇌ Malonyl-CoA methyl ester + S-Adenosyl-homocysteine in the cytosol. S-Adenosyl-L-Methionine:Malonyl-Coa O-Methyltransferase (EC 2.1.1.197), encoded by xtn:FD63_09970 or hit:NTHI1582.
- O-[S-(6-methoxycarbonylhexanoyl)pantetheine-4'-phosphoryl]-L-serine(1-) residue + H2O ⇌ 7-Hydroxy-7-oxoheptanoyl-[acyl-carrier protein] + Methanol in the cytosol. Pimelyl-[Acyl-Carrier Protein] Methyl Ester Hydrolase (EC 3.1.1.85), encoded by hit:NTHI1581.